A KEGG organism pathway
Organism: Borrelia hermsii CC1 (Prokaryotes > Bacteria > Spirochaetota > Borrelia)
The steps and any description are KEGG's general ones. This genome's genes are matched to them by orthology.
Only part of this genome's gene assignments is listed here.

Reactions
  D-Mannose 6-phosphate <=> D-Mannose 1-phosphate (R01818, EC 5.4.2.8). Catalysed by phosphomannomutase: L283_04225.
  D-Fructose 1,6-bisphosphate <=> D-Glyceraldehyde 3-phosphate. D-Fructose 1,6-bisphosphate <=> Glycerone phosphate + D-Glyceraldehyde 3-phosphate (R01068, EC 4.1.2.13). Catalysed by fructose-bisphosphate aldolase, class II: L283_02200.
  D-Glyceraldehyde 3-phosphate <=> Glycerone phosphate (R01015, EC 5.3.1.1). Catalysed by triosephosphate isomerase (TIM): tpiA (L283_00265).
  D-Fructose 1-phosphate <=> Glycerone phosphate + D-Glyceraldehyde (R02568, EC 4.1.2.13). Catalysed by fructose-bisphosphate aldolase, class II: L283_02200.
  D-Fructose 1-phosphate => D-Fructose 1,6-bisphosphate. ATP + D-Fructose 1-phosphate <=> ADP + D-Fructose 1,6-bisphosphate (R13203, EC 2.7.1.56). Catalysed by 1-phosphofructokinase: L283_03165.

Name of this pathway: Fructose and mannose metabolism - Borrelia hermsii CC1
KEGG pathway bhi00051
Class: Metabolism > Carbohydrate metabolism
